Tryptophan metabolism in an organism or community that the file does not name
Subsystem of SR_BR (itsamit/BovineGut), a genome-scale metabolic model of an organism or community that the file does not name. It holds 8 reactions and 4 genes.
The model file names no subsystems; reactions are grouped by the subsystem or pathway that their identifiers have in BiGG, VMH, KEGG or MetaCyc, so a group may be only a fragment of its pathway.

- 5-(2'-Formylethyl)-4,6-dihydroxypicolinate + H2O + NADP ⇌ 5-(2'-Carboxyethyl)-4,6-dihydroxypicolinate + NADPH + 2 H+ in the c0sr. rxn03366 (EC 1.2.1.-), encoded by fig|6666666.1104745.peg.569.
- H2O + NAD + 5-(2'-Formylethyl)-4,6-dihydroxypicolinate ⇌ NADH + 2 H+ + 5-(2'-Carboxyethyl)-4,6-dihydroxypicolinate in the c0sr. rxn03365 (EC 1.2.1.-), encoded by fig|6666666.1104745.peg.569.
- Indole-3-acetamide + H2O → Indoleacetate + NH3 in the c0sr. Indole-3-acetamide amidohydrolase (EC 3.5.1.4), encoded by fig|6666666.1104745.peg.2684.
- 5-Hydroxykynurenamine + CO2 ⇌ 5-Hydroxykynurenine + H+ in the c0br. 5-Hydroxykynurenamine decarboxy-lyase (EC 4.1.1.28), encoded by fig|6666666.1104739.peg.1152.
- L-Tryptophan + H+ → Tryptamine + CO2 in the c0br. L-Tryptophan decarboxy-lyase (EC 4.1.1.105, 4.1.1.28), encoded by fig|6666666.1104739.peg.1152.
- 5-(2'-Formylethyl)-4,6-dihydroxypicolinate + H2O + NADP ⇌ 5-(2'-Carboxyethyl)-4,6-dihydroxypicolinate + NADPH + 2 H+ in the c0br. rxn03366 (EC 1.2.1.-), encoded by fig|6666666.1104739.peg.1038.
- H2O + NAD + 5-(2'-Formylethyl)-4,6-dihydroxypicolinate ⇌ NADH + 2 H+ + 5-(2'-Carboxyethyl)-4,6-dihydroxypicolinate in the c0br. rxn03365 (EC 1.2.1.-), encoded by fig|6666666.1104739.peg.1038.
- 5-Hydroxy-L-tryptophan + H+ ⇌ Serotonin + CO2 in the c0br. 5-Hydroxy-L-tryptophan decarboxy-lyase (EC 4.1.1.28), encoded by fig|6666666.1104739.peg.1152.